reduced_model_CF_ZeLa_P6_Bio144 (LewisLabUCSD/iCHO3K), a genome-scale metabolic model of an organism or community that the file does not name: subsystems with one or two reactions

1. GAUGE-R00648
   H+ + h2o + o2 + l-methionine ⇌ ammonium + hydrogen peroxide + 4-methylthio-2-oxobutanoate  (cytosol)
   Genes: LOC100753207 or Znf692 or Il4i1
Subsystem: METHIONINE METABOLISM

1. xylitol reductase, EC 1.1.1.21, 1.1.1.307
   NADP+ + xylitol c5h12o5 → H+ + NADPH + aldehydo-d-xylose  (cytosol)
   Genes: Akr1b1 or Akr1b8
Subsystem: PENTOSE AND GLUCURONATE INTERCONVERSIONS

1. Hyaluronidase
   4 h2o + hyaluronan → 2 n-acetyl-d-glucosamine + 2 d-glucuronate  (lysosome)
   Genes: Hyal4 or Hyal3 or Hyal2 or Hyal1
2. Hyaluronidase, extracellular
   4 h2o + hyaluronan → 2 n-acetyl-d-glucosamine + 2 d-glucuronate  (extracellular space)
   Genes: Hyal4 or Hyal3 or Hyal2 or Hyal1
Subsystem: GLYCAN AND GLYCOSAMINOGLYCAN METABOLISM

1. acid phosphatase (FMN), EC 3.1.3.102, 3.1.3.2
   h2o + fmn c17h19n4o9p → phosphate + riboflavin c17h20n4o6  (cytosol)
   Genes: Acp1
2. riboflavin kinase, EC 2.7.1.26
   atp c10h12n5o13p3 + riboflavin c17h20n4o6 → H+ + adp c10h12n5o10p2 + fmn c17h19n4o9p  (cytosol)
   Genes: Rfk
Subsystem: VITAMIN B2 METABOLISM

1. dehydroascorbate reductase
   NADPH + dehydroascorbate → NADP+ + l-ascorbate  (cytosol)
   Genes: Glrx or Glrx2 or Gsto1
2. Glutathione dehydrogenase (dehydroascorbate reductase), EC 1.8.5.1
   2 reduced glutathione + dehydroascorbate → oxidized glutathione + l-ascorbate  (cytosol)
   Genes: Gsto1
Subsystem: ASCORBATE AND ALDARATE METABOLISM

1. 1-alpha hydroxylation of 25-hydroxy vitamin D
   H+ + o2 + NADPH + 25-hydroxyvitamin d3 → h2o + NADP+ + 1-alpha,25-dihydroxyvitamin d3  (cytosol)
   Genes: LOC100751280 or LOC100760414
2. Vitamin D-25-hydroxylase (D3), EC 1.14.13.159
   H+ + o2 + NADPH + calciol; (+)-vitamin d3 → h2o + NADP+ + 25-hydroxyvitamin d3  (mitochondrion)
   Genes: LOC100751584 and Fdx1 and Fdxr
Subsystem: VITAMIN D METABOLISM

1. N-(omega)-Hydroxyarginine,NADPH:oxygen oxidoreductase (nitric-oxide-forming)
   o2 + 2 n-(omega)-hydroxyarginine ⇌ 2 l-citrulline + 2 nitric oxide  (cytosol)
   Genes: LOC100752211 or LOC103158988 or LOC100773531
Subsystem: AMINO ACID DERIVATIVE

1. 3-mercaptopyruvate sulfurtransferase
   H+ + sulfite + mercaptopyruvate → pyruvate + hydroxidodioxidosulfidosulfate(1-)  (cytosol)
   Genes: Mpst
Subsystem: CYSTEINE METABOLISM

1. GapFill-R03599
   ferrocytochrome c [mitochondrion] + selenocysteine [cytosol] ⇌ l-alanine [cytosol] + ferricytochrome c [mitochondrion] + selenide [cytosol]
2. selenocysteine lyase
   pyridoxine 5'-phosphate + selenocysteine → H+ + l-alanine + pyridoxal 5'-phosphate + selenide  (cytosol)
   Genes: Scly
Subsystem: SELENOAMINO ACID METABOLISM

1. Beta oxidation of long chain fatty acid (odd chain)
   h2o + CoA + NAD+ + FAD + pentadecanoyl coenzyme a → acetyl-coa + H+ + NADH + FADH2 + c13:0 fatty acyl-coa  (mitochondrion)
   Genes: Acadvl and Hadha and Hadhb
Subsystem: FATTY ACID OXIDATION